One subsystem of AGORA2 Clostridioides difficile ATCC 9689, a genome-scale metabolic model of Clostridioides difficile ATCC 9689, version 2.01: 20 reactions and 25 genes.

- D-Erythrose 4-phosphate + H2O + Phosphoenolpyruvate => 2-Dehydro-3-deoxy-D-arabino-heptonate 7-phosphate + phosphate in the cytosol. 3-deoxy-D-arabino-heptulosonate 7-phosphate synthetase (EC 4.1.2.15), encoded by (M018_RS01000000120275 or M018_RS0106155) and unknown genes.
- 2-Dehydro-3-deoxy-D-arabino-heptonate 7-phosphate => 3-Dehydroquinate + phosphate in the cytosol. 3-dehydroquinate synthase (EC 4.2.3.4), encoded by aroB or M018_RS0106150.
- 3-Dehydroquinate => 3-Dehydroshikimate + H2O in the cytosol. 3-dehydroquinate dehydratase, irreversible (EC 4.2.1.10), encoded by M018_RS0100720.
- 3-Dehydroshikimate + H+ + NADPH <=> NADP+ + Shikimate in the cytosol. shikimate dehydrogenase (EC 1.1.1.25), encoded by M018_RS0106130 or M018_RS0103295 or aroE or aroE.
- ATP + Shikimate => ADP + H+ + Shikimate 5-phosphate in the cytosol. shikimate kinase (EC 2.7.1.71), encoded by 1121308.3.3279_1.peg.
- Phosphoenolpyruvate + Shikimate 5-phosphate <=> 5-O-(1-Carboxyvinyl)-3-phosphoshikimate + phosphate in the cytosol. 3-phosphoshikimate 1-carboxyvinyltransferase (EC 2.5.1.19), encoded by 1121308.3.3275.peg.
- 5-O-(1-Carboxyvinyl)-3-phosphoshikimate => chorismate + phosphate in the cytosol. chorismate synthase (EC 4.2.3.5), encoded by 1121308.3.3276_9.peg.
- chorismate => Prephenate in the cytosol. chorismate mutase (EC 5.4.99.5), encoded by 1121308.3.2131_10.peg or 1121308.3.3277_10_13.peg.
- L-Arogenate + Oxaloacetate <=> L-aspartate + Prephenate in the cytosol. L-arogenate:2-oxoglutarate aminotransferase (EC 2.6.1.57), encoded by 1121308.3.1432_21.peg or 1121308.3.1850_21.peg or 1121308.3.2308_20.peg or 1121308.3.2399_21.peg or 1121308.3.2658_21.peg or 1121308.3.2886_21_16.peg or 1121308.3.2886_21_16.peg or 1121308.3.3571_16_21.peg or 1121308.3.3571_16_21.peg or 1121308.3.3683_21.peg or 1121308.3.3702_20.peg or 1121308.3.59_21.peg.
- H+ + Prephenate => CO2 + H2O + keto-phenylpyruvate in the cytosol. prephenate dehydratase (EC 4.2.1.51), encoded by 1121308.3.3277_10_13.peg.
- CoA + Oxidized ferredoxin + H+ + keto-phenylpyruvate <=> CO2 + Reduced ferredoxin + phenylacetyl-CoA(4-) in the cytosol. indolepyruvate ferredoxin oxidoreductase (phenylpyvurate) (EC 1.2.7.8), no gene assigned.
- trans-Cinnamate + Reduced ferredoxin <=> Oxidized ferredoxin + Phenylpropanoate in the cytosol. Cinnamate reductase, no gene assigned.
- ATP + CoA + phenylacetate <=> AMP + phenylacetyl-CoA(4-) + Diphosphate in the cytosol. phenylacetate-CoA ligase (EC 6.2.1.30), no gene assigned.
- 2-Oxoglutarate + L-phenylalanine <=> L-glutamate + keto-phenylpyruvate in the cytosol. Phenylalanine Transaminase (EC 2.6.1.1, 2.6.1.42, 2.6.1.5, 2.6.1.57, 2.6.1.58, 2.6.1.9), encoded by 1121308.3.1432_21.peg or 1121308.3.1850_21.peg or 1121308.3.2308_20.peg or 1121308.3.2399_21.peg or 1121308.3.2658_21.peg or 1121308.3.2886_21_16.peg or 1121308.3.2886_21_16.peg or 1121308.3.3571_16_21.peg or 1121308.3.3571_16_21.peg or 1121308.3.3683_21.peg or 1121308.3.3702_20.peg or 1121308.3.59_21.peg.
- H+ + keto-phenylpyruvate => CO2 + phenylacetaldehyde in the cytosol. Phenylpyruvate decarboxylase, encoded by WP_009897704.1.
- NAD+ + Phenyllactate <=> H+ + NADH + keto-phenylpyruvate in the cytosol. Phenyllactate oxidoreductase (EC 1.1.1.222, 1.1.1.237), no gene assigned.
- H2O + 2-Hydroxy-6-oxonona-2,4-diene-1,9-dioate => H+ + 2-Oxopent-4-enoate + Succinate in the cytosol. 2-hydroxy-6-ketonona-2,4-dienedioic acid hydrolase (EC 3.7.1.-), encoded by M018_RS0112035.
- H2O + 2-hydroxy-6-ketononatrienedioate => Fumarate + H+ + 2-Oxopent-4-enoate in the cytosol. 2-hydroxy-6-ketononotrienedioate hydrolase (EC 3.7.1.14), encoded by M018_RS0112035.
- trans-4-coumarate + H+ <=> 4-Vinylphenol + CO2 in the cytosol. phenylacrylic acid decarboxylase, encoded by WP_009897704.1.
- Phenyllactate => trans-Cinnamate + H2O in the cytosol. Phenyllactate dehydratase, no gene assigned.

Subsystem: Phenylalanine metabolism